The Consensus Genome-Scale Metabolic Model of Yeast (hongzhonglu/digital_cell_course): Arginine and proline metabolism
Organism: Saccharomyces cerevisiae S288C
24 reactions and 14 genes.

reaction | equation | compartment | EC | gene rule | PMID
r_0145: adenosylmethionine decarboxylase | H+ + S-adenosyl-L-methionine -> CO2 + S-adenosylmethioninamine | cytoplasm | 4.1.1.50 | SPE2 [YOL052C] | 3087344
r_1001: spermidine synthase | putrescine + S-adenosylmethioninamine -> 5'-S-methyl-5'-thioadenosine + H+ + spermidine | cytoplasm | 2.5.1.16 | SPE3 [YPR069C] | -
r_0331: deoxyhypusine synthase, cytosolic/mitochondrial | H2O [cytoplasm] + spermidine [cytoplasm] + ubiquinone-6 [mitochondrion] -> 4-aminobutanal [cytoplasm] + trimethylenediamine [cytoplasm] + ubiquinol-6 [mitochondrion] | several | 2.5.1.46 | DYS1 [YHR068W] | -
r_4292: 4-Aminobutyraldehyde:NAD+ oxidoreductase | 4-aminobutanal + H2O + NADP(+) <-> gamma-aminobutyrate + 2 H+ + NADPH | cytoplasm | 1.2.1.3 | HFD1 [YMR110C] | -
r_4293: 4-aminobutanal:NAD+ 1-oxidoreductase; 4-aminobutyraldehyde:NAD+ oxidoreductase | 4-aminobutanal + H2O + NAD -> gamma-aminobutyrate + 2 H+ + NADH | cytoplasm | 1.2.1.3 | HFD1 [YMR110C] | -
r_1002: spermine synthase | S-adenosylmethioninamine + spermidine -> 5'-S-methyl-5'-thioadenosine + H+ + spermine | cytoplasm | 2.5.1.22 | SPE4 [YLR146C] | -
r_0937: poylamine oxidase | H2O + oxygen + spermine -> 3-aminopropanal + hydrogen peroxide + spermidine | cytoplasm | 1.5.3.17 | FMS1 [YMR020W] | 12670477
r_2050: spermidine acetyltransferase | acetyl-CoA + spermidine -> CoA + H+ + N(1)-acetylspermidine | cytoplasm | - | - | -
r_1739: diamine transaminase | acetyl-CoA + spermine -> CoA + H+ + N(1)-acetylspermine | cytoplasm | - | PAA1 [YDR071C] | -
r_0681: L-erythro-4-hydroxyglutamate:2-oxoglutarate aminotransferase | 2-oxoglutarate + erythro-4-hydroxy-L-glutamic acid -> 4-hydroxy-2-oxoglutarate + L-glutamate | cytoplasm | 2.6.1.1 | AAT2 [YLR027C] | -
r_0468: glutamate 5-kinase | ATP + L-glutamate -> ADP + L-gamma-glutamyl phosphate | cytoplasm | 2.7.2.11 | PRO1 [YDR300C] | -
r_0473: glutamate-5-semialdehyde dehydrogenase | H+ + L-gamma-glutamyl phosphate + NADPH -> L-glutamic 5-semialdehyde + NADP(+) + phosphate | cytoplasm | 1.2.1.41 | PRO2 [YOR323C] | -
r_1887: L-glutamate 5-semialdehyde dehydratase | L-glutamic 5-semialdehyde <-> 1-pyrroline-5-carboxylate + H+ + H2O | cytoplasm | - | - | -
r_0957: pyrroline-5-carboxylate reductase | 1-pyrroline-5-carboxylate + 2 H+ + NADPH -> L-proline + NADP(+) | cytoplasm | 1.5.1.2 | PRO3 [YER023W] | -
r_0682: L-erythro-4-hydroxyglutamate:2-oxoglutarate aminotransferase | 2-oxoglutarate + erythro-4-hydroxy-L-glutamic acid -> 4-hydroxy-2-oxoglutarate + L-glutamate | mitochondrion | 2.6.1.1 | AAT1 [YKL106W] | -
r_0683: L-erythro-4-hydroxyglutamate:2-oxoglutarate aminotransferase | 2-oxoglutarate + erythro-4-hydroxy-L-glutamic acid -> 4-hydroxy-2-oxoglutarate + L-glutamate | peroxisome | 2.6.1.1 | AAT2 [YLR027C] | -
r_0817: ornithine decarboxylase | H+ + ornithine -> CO2 + putrescine | cytoplasm | 4.1.1.17 | SPE1 [YKL184W] | -
r_0819: ornithine transaminase | 2-oxoglutarate + ornithine -> L-glutamate + L-glutamic 5-semialdehyde | cytoplasm | 2.6.1.13 | CAR2 [YLR438W] | -
r_1871: L-1-pyrroline-3-hydroxy-5-carboxylate spontaneous conversion to L-4-hydroxyglutamate semialdehyde | 1-pyrroline-3-hydroxy-5-carboxylic acid + H+ + H2O -> L-4-hydroxyglutamic semialdehyde | mitochondrion | - | - | -
r_4302: N4-Acetylaminobutanal:NAD+ oxidoreductase | H2O + NAD + N4-Acetylaminobutanal <-> 2 H+ + NADH + 4-Acetamidobutanoate | cytoplasm | 1.2.1.3 | HFD1 [YMR110C] | -
r_4363: R07420 | N-phosphocreatine -> phosphate + creatinine | cytoplasm | - | - | -
r_4366: ATP:L-arginine Nomega-phosphotransferase | ADP + H+ + N(omega)-phospho-L-arginine <-> ATP + L-arginine | cytoplasm | 2.7.3.3 | - | -
r_0687: L-hydroxyproline reductase (NADP) | 1-pyrroline-3-hydroxy-5-carboxylic acid + 2 H+ + NADPH -> NADP(+) + trans-4-hydroxy-L-proline | cytoplasm | 1.5.1.2 | PRO3 [YER023W] | -
r_4760: trans-4-hydroxy-L-proline dehydrogenase | NAD + trans-4-hydroxy-L-proline <-> 1-pyrroline-3-hydroxy-5-carboxylic acid + 2 H+ + NADH | cytoplasm | 1.5.1.2 | PRO3 [YER023W] | -

Genes: SPE2, DYS1, PRO1, PRO2, AAT2, AAT1, PRO3, SPE1, CAR2, FMS1, SPE3, SPE4, PAA1, HFD1